Pathway: Methane metabolism - Enterobacter sp. LU1
KEGG pathway entl00680
Organism: Enterobacter sp. LU1 (Prokaryotes > Bacteria > Enterobacteria > Enterobacter)
The steps and any description are KEGG's general ones. This genome's genes are matched to them by orthology.
Only part of this genome's gene assignments is listed here.
Class: Metabolism > Energy metabolism

Serine biosynthesis, glycerate-3P => serine (module M00020, partly present):
Step 1: 3-Phospho-D-glycerate => 3-Phosphonooxypyruvate. Reaction R01513.
Step 2: 3-Phosphonooxypyruvate => O-Phospho-L-serine. O-Phospho-L-serine + 2-Oxoglutarate <=> 3-Phosphonooxypyruvate + L-Glutamate (R04173, EC 2.6.1.52). Catalysed by phosphoserine aminotransferase: serC (FZF21_02330).
Step 3: O-Phospho-L-serine => L-Serine. O-Phospho-L-serine + H2O <=> L-Serine + Orthophosphate (R00582, EC 3.1.3.3). Catalysed by phosphoserine phosphatase: serB (FZF21_06830).

Further reactions:
- 2-Phospho-D-glycerate <=> Phosphoenolpyruvate. 2-Phospho-D-glycerate <=> Phosphoenolpyruvate + H2O (R00658, EC 4.2.1.11). Catalysed by enolase 1/2/3: eno (FZF21_14885).
- Phosphoenolpyruvate => Oxaloacetate. Orthophosphate + Oxaloacetate <=> H2O + Phosphoenolpyruvate + CO2 (R00345, EC 4.1.1.31). Catalysed by phosphoenolpyruvate carboxylase: ppc (FZF21_10785).
- Oxaloacetate => (S)-Malate. (S)-Malate + NAD+ <=> Oxaloacetate + NADH + H+ (R00342, EC 1.1.1.37). Catalysed by malate dehydrogenase: mdh (FZF21_12620).
- Acetate <=> Acetyl phosphate. ATP + Acetate <=> ADP + Acetyl phosphate (R00315, EC 2.7.2.1). Catalysed by acetate kinase: ackA (FZF21_17465).
- Acetyl phosphate <=> Acetyl-CoA. Acetyl-CoA + Orthophosphate <=> CoA + Acetyl phosphate (R00230, EC 2.3.1.8). Catalysed by phosphate acetyltransferase: pta (FZF21_17460).
- Acetate <=> Acetyl-CoA. ATP + Acetate + CoA <=> AMP + Diphosphate + Acetyl-CoA (R00235, EC 6.2.1.1). Catalysed by acetyl-CoA synthetase: acs (FZF21_08330).
- (2R)-3-Sulfolactate => 3-Sulfopyruvate. (2R)-3-Sulfolactate + NAD+ <=> 3-Sulfopyruvate + NADH + H+ (R07136, EC 1.1.1.37). Catalysed by malate dehydrogenase: mdh.
- Glycerone phosphate <=> D-Fructose 1,6-bisphosphate. D-Fructose 1,6-bisphosphate <=> Glycerone phosphate + D-Glyceraldehyde 3-phosphate (R01068, EC 4.1.2.13). Catalysed by fructose-bisphosphate aldolase, class I: fbaB (FZF21_18165).
- D-Fructose 1,6-bisphosphate => D-Fructose 6-phosphate. D-Fructose 1,6-bisphosphate + H2O <=> D-Fructose 6-phosphate + Orthophosphate (R00762, EC 3.1.3.11). Catalysed by fructose-1,6-bisphosphatase II: glpX (FZF21_10690); fructose-1,6-bisphosphatase I: fbp (FZF21_07600).
- D-Fructose 6-phosphate => D-Fructose 1,6-bisphosphate. ATP + D-Fructose 6-phosphate <=> ADP + D-Fructose 1,6-bisphosphate (R00756, EC 2.7.1.11). Catalysed by 6-phosphofructokinase 1: pfkA (FZF21_10645); 6-phosphofructokinase 2: pfkB (FZF21_00970).
- 2-Phospho-D-glycerate <=> 3-Phospho-D-glycerate (R01518, EC 5.4.2.11, 5.4.2.12). Catalysed by 2,3-bisphosphoglycerate-dependent phosphoglycerate mutase: gpmA (FZF21_03235); 2,3-bisphosphoglycerate-independent phosphoglycerate mutase: gpmM (FZF21_09235); 2,3-bisphosphoglycerate-dependent phosphoglycerate mutase: gpmB (FZF21_06785).
- Formate => CO2. Formate + NAD+ <=> H+ + CO2 + NADH (R00519, EC 1.17.1.9). Catalysed by formate dehydrogenase subunit gamma: fdoI (FZF21_10455).
- CO2 => Formate. CO2 + Hydrogen <=> Formate (R12754, EC 1.17.98.5). Catalysed by formate dehydrogenase (hydrogenase) / hydrogen-dependent carbon dioxide reductase: fdhF (FZF21_00755), fdhF (FZF21_08310).
- S-Formylglutathione => Formate. S-Formylglutathione + H2O <=> Formate + Glutathione (R00527, EC 3.1.2.12). Catalysed by S-formylglutathione hydrolase: fghA (FZF21_17920).
